Cardiolipin Biosynthesis CL(i-13:0/a-13:0/a-17:0/18:2(9Z,11Z))[rac] (SMP0408595)

Organism: Mus musculus
Category: Metabolite Pathway / Metabolic

Description:
Cardiolipin (CL) is an important component of the inner mitochondrial membrane where it constitutes about 20% of the total lipid composition. It is essential for the optimal function of numerous enzymes that are involved in mitochondrial energy metabolism (Wikipedia). Cardiolipin biosynthesis occurs mainly in the mitochondria, but there also exists an alternative synthesis route for CDP-diacylglycerol that takes place in the endoplasmic reticulum. This second route may supplement this pathway. All membrane-localized enzymes are coloured dark green in the image. First, dihydroxyacetone phosphate (or glycerone phosphate) from glycolysis is used by the cytosolic enzyme glycerol-3-phosphate dehydrogenase [NAD(+)] to synthesize sn-glycerol 3-phosphate. Second, the mitochondrial outer membrane enzyme glycerol-3-phosphate acyltransferase esterifies an acyl-group to the sn-1 position of sn-glycerol 3-phosphate to form 1-acyl-sn-glycerol 3-phosphate (lysophosphatidic acid or LPA). Third, the enzyme 1-acyl-sn-glycerol-3-phosphate acyltransferase converts LPA into phosphatidic acid (PA or 1,2-diacyl-sn-glycerol 3-phosphate) by esterifying an acyl-group to the sn-2 position of the glycerol backbone. PA is then transferred to the inner mitochondrial membrane to continue cardiolipin synthesis. Fourth, magnesium-dependent phosphatidate cytidylyltransferase catalyzes the conversion of PA into CDP-diacylglycerol. Fifth, CDP-diacylglycerol--glycerol-3-phosphate 3-phosphatidyltransferase synthesizes phosphatidylglycerophosphate (PGP). Sixth, phosphatidylglycerophosphatase and protein-tyrosine phosphatase dephosphorylates PGP to form phosphatidylglycerol (PG). Last, cardiolipin synthase catalyzes the synthesis of cardiolipin by transferring a phosphatidyl group from a second CDP-diacylglycerol to PG. It requires a divalent metal cation cofactor.

References:
PMID 3027100, PMID 3755721, PMID 3015943, PMID 1721057, PMID 16682971, PMID 16141072